One subsystem of AGORA 1.03 Prevotella corporis DSM 18810, a genome-scale metabolic model of Prevotella corporis DSM 18810: 12 reactions and 5 genes.

1. Amylomaltase (maltotriose), EC 2.4.1.25
   Maltose + maltotriose => D-glucose + Maltotetraose  (cytosol)
   Genes: g.207237.CDS.1877

2. Amylomaltase (maltotetraose), EC 2.4.1.25
   Maltose + Maltotetraose => D-glucose + maltopentaose  (cytosol)
   Genes: g.207237.CDS.1877

3. Amylomaltase (maltopentaose), EC 2.4.1.25
   Maltose + maltopentaose => D-glucose + Maltohexaose  (cytosol)
   Genes: g.207237.CDS.1877

4. Amylomaltase (maltohexaose), EC 2.4.1.25
   Maltose + Maltohexaose => D-glucose + maltoheptaose  (cytosol)
   Genes: g.207237.CDS.1877

5. Alpha-Amylase, Extracellular (Strch1 -> Strch2)
   8 H2O + starch, structure 1 (1,6-{7[1,4-Glc], 4[1,4-Glc]}) => 8 D-glucose + starch, structure 2 (1,6-{2[1,4-Glc], [1,4-Glc]})  (extracellular space)

6. Oligo-1, 6-Glucosidase (Strch2 ->Strch3), Extracellular
   H2O + starch, structure 2 (1,6-{2[1,4-Glc], [1,4-Glc]}) => D-glucose + Maltose  (extracellular space)

7. Alpha-Amylase, Extracellular (Glygn2 -> Glygn4)
   glycogen, structure 2 (glycogenin-1,6-{7[1,4-Glc], 4[1,4-Glc]}) + 8 H2O => 8 D-glucose + glycogen, structure 4 (glycogenin-1,6-{2[1,4-Glc], [1,4-Glc]})  (extracellular space)

8. Oligo-1, 6-Glucosidase (Glygn4 -> Glygn5), Extracellular
   glycogen, structure 4 (glycogenin-1,6-{2[1,4-Glc], [1,4-Glc]}) + H2O => D-glucose + glycogen, structure 5 (glycogenin-2[1,4-Glc])  (extracellular space)

9. Glucoamylase, Extracellular (Glygn5 -> Malt)
   glycogen, structure 5 (glycogenin-2[1,4-Glc]) + H2O => Tyr-194 of apo-glycogenin protein (primer for glycogen synthesis) + Maltose  (extracellular space)

10. glycogen phosphorylase
   Glycogen + phosphate => D-Glucose 1-phosphate  (cytosol)
   Genes: g.207237.CDS.1466

11. 3 phospho D glyceroyl phosphate alpha D glucose 1 phosphate 6 phosphotransferase
   3-Phospho-D-glyceroyl phosphate + D-Glucose 1-phosphate <=> 3-Phospho-D-glycerate + Alpha-D-Glucose 1,6-bisphosphate  (cytosol)
   Genes: g.207237.CDS.1341

12. Alpha-Glucosidase, EC 3.2.1.20
   H2O + Maltose => 2 D-glucose  (cytosol)
   Genes: g.207237.CDS.2112 or g.207237.CDS.2040

Genes: g.207237.CDS.1877, g.207237.CDS.1341, g.207237.CDS.1466, g.207237.CDS.2112, g.207237.CDS.2040

Subsystem: Starch and sucrose metabolism